Pathway: Riboflavin metabolism - Leptolyngbya sp. BL0902
KEGG pathway lepb00740
Organism: Leptolyngbya sp. BL0902 (Prokaryotes > Bacteria > Cyanobacteriota > Leptolyngbya)
Derived from the reference map by orthology, which does not show that the pathway is active here.
Only part of this genome's gene assignments is listed here.
Class: Metabolism > Metabolism of cofactors and vitamins

Reactions:
  Dimethylallyl diphosphate => Dimethylallyl phosphate. Dimethylallyl diphosphate + H2O <=> Dimethylallyl phosphate + Orthophosphate (R12896, EC 3.6.1.-). Catalysed by ADP-ribose diphosphatase: GFS31_00730.
